# Styrene degradation - Burkholderia humptydooensis 2002721687
KEGG pathway bul00643
Organism: Burkholderia humptydooensis 2002721687 (Prokaryotes > Bacteria > Betaproteobacteria > Burkholderia)
Genes are placed on KEGG's reference pathway by orthology. The organism may not use every step.
Class: Metabolism > Xenobiotics biodegradation and metabolism

Reactions:
* Homogentisate => 4-Maleylacetoacetate. Homogentisate + Oxygen <=> 4-Maleylacetoacetate (R02519, EC 1.13.11.5). Catalysed by homogentisate 1,2-dioxygenase: hmgA (BW21_960).
* 4-Maleylacetoacetate <=> 4-Fumarylacetoacetate (R03181, EC 5.2.1.2). Catalysed by maleylacetoacetate isomerase: maiA (BW21_3384).
* 4-Fumarylacetoacetate => Fumarate + Acetoacetate. Acetoacetate + Fumarate <=> 4-Fumarylacetoacetate + H2O (R01364, EC 3.7.1.2). Catalysed by fumarylacetoacetase: fahA (BW21_961); fumarylacetoacetate (FAA) hydrolase: BW21_3494.
* Acrylamide => Acrylic acid. Acrylic acid + Ammonia <=> Acrylamide + H2O (R05551, EC 3.5.1.4). Catalysed by amidase: BW21_2793, BW21_352, BW21_3677, BW21_5417, BW21_5423.
* Phenylacetaldehyde => Phenylacetic acid. Phenylacetaldehyde + NAD+ + H2O <=> Phenylacetic acid + NADH + H+ (R02536, EC 1.2.1.39). Catalysed by phenylacetaldehyde dehydrogenase: BW21_148, BW21_5374.
* 2-Phenylacetamide => Phenylacetic acid. 2-Phenylacetamide + H2O <=> Phenylacetic acid + Ammonia (R02540, EC 3.5.1.4). Catalysed by amidase: BW21_2793, BW21_352, BW21_3677, BW21_5417, BW21_5423.
* Phenylacetonitrile => Phenylacetic acid. Phenylacetonitrile + 2 H2O <=> Phenylacetic acid + Ammonia (R07855, EC 3.5.5.1). Catalysed by nitrilase: BW21_537.
